Path2Models BMID000000142253: Glycine, serine and threonine metabolism
Organism: Listeria monocytogenes La111
18 reactions and 30 genes.
The model assigns no subsystems; reactions are grouped by the KEGG pathway of their KEGG reaction, so a group may be only a fragment of its pathway. Arrows are two-way because the pipeline did not curate directions.

- ATP + L-aspartate(1-) <=> 4-phosphonato-L-aspartic acid(2-) + ADP in the intracellular. ATP:L-aspartate 4-phosphotransferase (EC 2.7.2.4), encoded by BN418_1458 or BN418_1685 or BN418_2819.
- H(+) + 4-phosphonato-L-aspartic acid(2-) + NADPH <=> L-aspartate 4-semialdehyde + NADP(+) + phosphate in the intracellular. L-Aspartate-4-semialdehyde:NADP+ oxidoreductase (phosphorylating) (EC 1.2.1.11), encoded by BN418_1686.
- H(+) + NADH(2-) + L-aspartate 4-semialdehyde <=> L-homoserine zwitterion + NAD(+) in the intracellular. L-Homoserine:NAD+ oxidoreductase (EC 1.1.1.3), encoded by BN418_3014.
- H(+) + L-aspartate 4-semialdehyde + NADPH <=> L-homoserine zwitterion + NADP(+) in the intracellular. L-homoserine:NADP+ oxidoreductase (EC 1.1.1.3), encoded by BN418_3014.
- H(+) + NADH(2-) + 3-phospho-hydroxypyruvate <=> 3-phospho-D-glycerate + NAD(+) in the intracellular. 3-Phospho-D-glycerate:NAD+ 2-oxidoreductase (EC 1.1.1.95), encoded by BN418_3348.
- 3-phospho-D-glycerate <=> 2-phospho-D-glycerate in the intracellular. 2-Phospho-D-glycerate 2,3-phosphomutase (EC 5.4.2.1, 5.4.2.4), encoded by BN418_0302 or BN418_0591 or BN418_0637 or BN418_1102 or BN418_1470 or BN418_2655 or BN418_2907.
- H(+) + 3-phospho-D-glycerate + ADP <=> D-glycerate + ATP in the intracellular. ATP:(R)-glycerate 3-phosphotransferase (EC 2.7.1.31), encoded by BN418_3237 or BN418_3357.
- H(+) + NADH(2-) + lipoylprotein <=> dihydrolipoylprotein + NAD(+) in the intracellular. dihydrolipoylprotein:NAD+ oxidoreductase (EC 1.8.1.4), encoded by BN418_1273 or BN418_1610.
- NH4(+) + dihydrolipoylprotein + (6R)-5,10-methylenetetrahydrofolate <=> (6S)-5,6,7,8-tetrahydrofolate + S(8)-aminomethyldihydrolipoylprotein in the intracellular. S-aminomethyldihydrolipoylprotein:(6S)-tetrahydrofolate aminomethyltransferase (ammonia-forming) (EC 2.1.2.10), encoded by BN418_1587 or BN418_3004.
- CO(2) + S(8)-aminomethyldihydrolipoylprotein <=> glycine + lipoylprotein in the intracellular. glycine:lipoylprotein oxidoreductase (decarboxylating and acceptor-aminomethylating) (EC 1.4.4.2), encoded by BN418_1588 or BN418_1589.
- (6R)-5,10-methylenetetrahydrofolate + H2O + glycine <=> L-serine + (6S)-5,6,7,8-tetrahydrofolate in the intracellular. 5,10-Methylenetetrahydrofolate:glycine hydroxymethyltransferase (EC 2.1.2.1), encoded by BN418_3004 or BN418_1587.
- NH4(+) + pyruvate <=> L-serine in the intracellular. L-serine ammonia-lyase (EC 4.2.1.13, 4.3.1.15, 4.3.1.17, 4.3.1.19), encoded by BN418_2181 or BN418_2182 or BN418_2387.
- H2O + D-glyceraldehyde 3-phosphate + L-tryptophan zwitterion <=> L-serine + (1S,2R)-1-C-(indol-3-yl)glycerol 3-phosphate(2-) in the intracellular. L-serine hydro-lyase [adding 1-C-(indol-3-yl)glycerol 3-phosphate; L-tryptophan and glyceraldehyde-3-phosphate-forming] (EC 4.2.1.20), encoded by BN418_1918 or BN418_1919.
- L-serine + glyoxylate <=> glycine + 3-hydroxypyruvate in the intracellular. L-Serine:glyoxylate aminotransferase (EC 2.6.1.45), encoded by BN418_3004.
- 2-oxoglutarate + O-phospho-L-serine <=> 3-phospho-hydroxypyruvate + L-glutamate in the intracellular. 3-Phosphoserine:2-oxoglutarate aminotransferase (EC 2.6.1.52), encoded by BN418_3349.
- NH4(+) + 2-oxobutanoate <=> L-threonine zwitterion in the intracellular. L-threonine ammonia-lyase (2-oxobutanoate-forming) (EC 4.3.1.19), encoded by BN418_2387.
- O-phosphonato-L-homoserine(2-) + H2O <=> L-threonine zwitterion + phosphate in the intracellular. O-phospho-L-homoserine phosphate-lyase (adding water;L-threonine-forming) (EC 4.2.3.1, 4.2.99.2), encoded by BN418_3013.
- homocysteine zwitterion + betaine <=> N,N-dimethylglycine zwitterion + L-methionine zwitterion in the intracellular. Trimethylaminoacetate:L-homosysteine S-methyltransferase (EC 2.1.1.5), encoded by BN418_1987 or BN418_1990.